Cardiolipin Biosynthesis CL(i-12:0/a-15:0/a-13:0/a-25:0)[rac] (SMP0415131)

Organism: Mus musculus
Category: Metabolite Pathway / Metabolic

Summary
Cardiolipin (CL) is an important component of the inner mitochondrial membrane where it constitutes about 20% of the total lipid composition. It is essential for the optimal function of numerous enzymes that are involved in mitochondrial energy metabolism (Wikipedia). Cardiolipin biosynthesis occurs mainly in the mitochondria, but there also exists an alternative synthesis route for CDP-diacylglycerol that takes place in the endoplasmic reticulum. This second route may supplement this pathway. All membrane-localized enzymes are coloured dark green in the image. First, dihydroxyacetone phosphate (or glycerone phosphate) from glycolysis is used by the cytosolic enzyme glycerol-3-phosphate dehydrogenase [NAD(+)] to synthesize sn-glycerol 3-phosphate. Second, the mitochondrial outer membrane enzyme glycerol-3-phosphate acyltransferase esterifies an acyl-group to the sn-1 position of sn-glycerol 3-phosphate to form 1-acyl-sn-glycerol 3-phosphate (lysophosphatidic acid or LPA). Third, the enzyme 1-acyl-sn-glycerol-3-phosphate acyltransferase converts LPA into phosphatidic acid (PA or 1,2-diacyl-sn-glycerol 3-phosphate) by esterifying an acyl-group to the sn-2 position of the glycerol backbone. PA is then transferred to the inner mitochondrial membrane to continue cardiolipin synthesis. Fourth, magnesium-dependent phosphatidate cytidylyltransferase catalyzes the conversion of PA into CDP-diacylglycerol. Fifth, CDP-diacylglycerol--glycerol-3-phosphate 3-phosphatidyltransferase synthesizes phosphatidylglycerophosphate (PGP). Sixth, phosphatidylglycerophosphatase and protein-tyrosine phosphatase dephosphorylates PGP to form phosphatidylglycerol (PG). Last, cardiolipin synthase catalyzes the synthesis of cardiolipin by transferring a phosphatidyl group from a second CDP-diacylglycerol to PG. It requires a divalent metal cation cofactor.

Reactions among these elements
1. Dihydroxyacetone phosphate + NADH => Glycerol 3-phosphate + NAD; catalyst: Glycerol-3-phosphate dehydrogenase [NAD(+)], cytoplasmic (Gpd1)
2. Isododecanoyl-CoA + Glycerol 3-phosphate => Coenzyme A + LysoPA(i-12:0/0:0); catalyst: Glycerol-3-phosphate acyltransferase
3. LysoPA(i-12:0/0:0) + Anteisopentadecanoyl-CoA => PA(i-12:0/a-15:0) + Coenzyme A; catalyst: 1-Acyl-sn-glycerol-3-phosphate acyltransferase epsilon
4. Cytidine triphosphate + PA(i-12:0/a-15:0) => Pyrophosphate + CDP-DG(i-12:0/a-15:0); catalyst: Phosphatidate cytidylyltransferase 2
5. CDP-DG(i-12:0/a-15:0) + Glycerol 3-phosphate => PGP(i-12:0/a-15:0) + Cytidine monophosphate; catalyst: CDP-diacylglycerol--glycerol-3-phosphate 3-phosphatidyltransferase, mitochondrial

Proteins
Glycerol-3-phosphate dehydrogenase [NAD(+)], cytoplasmic (Gpd1, P13707); Glycerol-3-phosphate dehydrogenase [NAD(+)], cytoplasmic (Gpd1, Q5DTS5); 1-Acyl-sn-glycerol-3-phosphate acyltransferase epsilon (Agpat5, Q9D1E8); 1-acyl-sn-glycerol-3-phosphate acyltransferase epsilon (Agpat5, Q8CGN6); Phosphatidate cytidylyltransferase 2 (Cds2, Q99L43); Phosphatidate cytidylyltransferase 2 (Cds2, Q6NSU1); CDP-diacylglycerol--glycerol-3-phosphate 3-phosphatidyltransferase, mitochondrial (Pgs1, Q8BHF7); CDP-diacylglycerol--glycerol-3-phosphate 3-phosphatidyltransferase, mitochondrial (Pgs1, Q8R4R7); Phosphatidylglycerophosphatase and protein-tyrosine phosphatase 1 (Ptpmt1, Q66GT5); Phosphatidylglycerophosphatase and protein-tyrosine phosphatase 1 (Ptpmt1, Q9D622); Glycerol-3-phosphate acyltransferase; Cardiolipin synthase

Genes in the diagram
Gpam, Crls1

Metabolites
Anteisopentadecanoyl-CoA; CDP-DG(a-13:0/a-25:0); CDP-DG(i-12:0/a-15:0); Coenzyme A; Cytidine monophosphate; Cytidine triphosphate; Dihydroxyacetone phosphate; Glycerol 3-phosphate; Hydrogen Ion; Isododecanoyl-CoA; LysoPA(i-12:0/0:0); NAD; NADH; PA(i-12:0/a-15:0); PG(16:0/16:0); PGP(i-12:0/a-15:0); Phosphate; Pyrophosphate; Water

References
PMID 3027100, PMID 3755721, PMID 3015943, PMID 1721057, PMID 16682971, PMID 16141072